# Cardiolipin Biosynthesis CL(i-14:0/17:0/18:0/a-21:0) (PW239156)

Organism: Homo sapiens
Category: Metabolic

## Description
Cardiolipin (CL) is an important component of the inner mitochondrial membrane where it constitutes about 20% of the total lipid composition. It is essential for the optimal function of numerous enzymes that are involved in mitochondrial energy metabolism (Wikipedia). Cardiolipin biosynthesis occurs mainly in the mitochondria, but there also exists an alternative synthesis route for CDP-diacylglycerol that takes place in the endoplasmic reticulum. This second route may supplement this pathway. All membrane-localized enzymes are coloured dark green in the image. First, dihydroxyacetone phosphate (or glycerone phosphate) from glycolysis is used by the cytosolic enzyme glycerol-3-phosphate dehydrogenase [NAD(+)] to synthesize sn-glycerol 3-phosphate. Second, the mitochondrial outer membrane enzyme glycerol-3-phosphate acyltransferase esterifies an acyl-group to the sn-1 position of sn-glycerol 3-phosphate to form 1-acyl-sn-glycerol 3-phosphate (lysophosphatidic acid or LPA). Third, the enzyme 1-acyl-sn-glycerol-3-phosphate acyltransferase converts LPA into phosphatidic acid (PA or 1,2-diacyl-sn-glycerol 3-phosphate) by esterifying an acyl-group to the sn-2 position of the glycerol backbone. PA is then transferred to the inner mitochondrial membrane to continue cardiolipin synthesis. Fourth, magnesium-dependent phosphatidate cytidylyltransferase catalyzes the conversion of PA into CDP-diacylglycerol. Fifth, CDP-diacylglycerol--glycerol-3-phosphate 3-phosphatidyltransferase synthesizes phosphatidylglycerophosphate (PGP). Sixth, phosphatidylglycerophosphatase and protein-tyrosine phosphatase dephosphorylates PGP to form phosphatidylglycerol (PG). Last, cardiolipin synthase catalyzes the synthesis of cardiolipin by transferring a phosphatidyl group from a second CDP-diacylglycerol to PG. It requires a divalent metal cation cofactor.

## Reactions among these elements
1. Dihydroxyacetone phosphate + NADH => Glycerol 3-phosphate + NAD; enzyme: Glycerol-3-phosphate dehydrogenase [NAD(+)], cytoplasmic (GPD1)
2. Isotetradecanoyl-CoA + Glycerol 3-phosphate => Coenzyme A + LysoPA(i-14:0/0:0); enzyme: Glycerol-3-phosphate acyltransferase (GPAM)

## Proteins
Glycerol-3-phosphate dehydrogenase [NAD(+)], cytoplasmic (GPD1, P21695); 1-Acyl-sn-glycerol-3-phosphate acyltransferase epsilon (AGPAT5, Q9NUQ2); Phosphatidate cytidylyltransferase 2 (CDS2, O95674); CDP-diacylglycerol--glycerol-3-phosphate 3-phosphatidyltransferase, mitochondrial (PGS1, Q32NB8); Phosphatidylglycerophosphatase and protein-tyrosine phosphatase 1 (PTPMT1, Q8WUK0); Cardiolipin synthase (CRLS1, Q9UJA2); Glycerol-3-phosphate acyltransferase

## Genes in the diagram
GPAM

## Metabolites
Coenzyme A; Cytidine monophosphate; Cytidine triphosphate; Dihydroxyacetone phosphate; Glycerol 3-phosphate; Heptadecanoyl-CoA; Hydrogen Ion; Isotetradecanoyl-CoA; LysoPA(i-14:0/0:0); NAD; NADH; PG(16:0/16:0); Phosphate; Pyrophosphate; Water

## References
PMID 16678169, PMID 21173190, PMID 22409430, PMID 16460752